One subsystem of Path2Models BMID000000142707, a genome-scale metabolic model of Clostridium thermocellum (strain DSM 1313 / LMG 6656 / LQ8): 9 reactions and 7 genes.
The model assigns no subsystems; reactions are grouped by the KEGG pathway of their KEGG reaction, so a group may be only a fragment of its pathway. Arrows are two-way because the pipeline did not curate directions.

1. O3-acetyl-L-serine:hydrogen-sulfide 2-amino-2-carboxyethyltransferase, EC 2.5.1.47, 2.5.1.49, 2.5.1.65, 4.2.99.8
   acetate + L-cysteine zwitterion <=> O-acetyl-L-serine zwitterion + hydrogen sulfide  (intracellular)
   Genes: Clo1313_2326 or Clo1313_2532

2. acetyl-CoA:L-serine O-acetyltransferase, EC 2.3.1.30
   CoA + O-acetyl-L-serine zwitterion <=> acetyl-CoA(4-) + L-serine  (intracellular)
   Genes: Clo1313_2724

3. Succinyl-CoA:L-homoserine O-succinyltransferase, EC 2.3.1.46
   CoA + O-succinyl-L-homoserinate(1-) <=> L-homoserine zwitterion + succinyl-CoA(5-)  (intracellular)
   Genes: Clo1313_2537

4. adenosine 3',5'-bisphosphate,sulfite:oxidized-thioredoxin oxidoreductase (3'-phosphoadenosine-5'-phosphosulfate -forming), EC 1.8.4.8
   H(+) + thioredoxin disulfide + adenosine 3',5'-bisphosphate + HSO(3)(-) <=> thioredoxin + 3'-phosphoadenosine-5'-phosphosulfate  (intracellular)
   Genes: Clo1313_0118

5. ATP:adenylylsulfate 3'-phosphotransferase, EC 2.7.1.25
   H(+) + 3'-phosphoadenosine-5'-phosphosulfate + ADP <=> adenosine 5'-phosphosulfate + ATP  (intracellular)
   Genes: Clo1313_0120

6. ATP:sulfate adenylyltransferase, EC 2.7.7.4
   H(+) + ATP + sulfate <=> diphosphate(3-) + adenosine 5'-phosphosulfate  (intracellular)
   Genes: Clo1313_0119 or Clo1313_0120

7. 3'-Phospho-5'-adenylyl sulfate 3'-phosphohydrolase, EC 3.1.3.7
   H2O + 3'-phosphoadenosine-5'-phosphosulfate <=> adenosine 5'-phosphosulfate + phosphate  (intracellular)
   Genes: Clo1313_0120

8. ADP:sulfate adenylyltransferase, EC 2.7.7.5
   H(+) + sulfate + ADP <=> adenosine 5'-phosphosulfate + phosphate  (intracellular)
   Genes: Clo1313_0119 or Clo1313_0120

9. Adenylylsulfate sulfohydrolase, EC 3.6.2.1
   H2O + adenosine 5'-phosphosulfate <=> 2 H(+) + AMP + sulfate  (intracellular)
   Genes: Clo1313_0119 or Clo1313_0120

Genes: Clo1313_0119, Clo1313_0120, Clo1313_2326, Clo1313_2532, Clo1313_2724, Clo1313_2537, Clo1313_0118

Subsystem: Sulfur metabolism